Lactobacillus salivarius strain 778_LSAL (Tjmoutinho/Lactobacillus): Nicotinate and nicotinamide metabolism
Organism: Ligilactobacillus salivarius
8 reactions and 7 genes.
The model file names no subsystems; reactions are grouped by the subsystem or pathway that their identifiers have in BiGG, VMH, KEGG or MetaCyc, so a group may be only a fragment of its pathway.

1. Nicotinamide amidohydrolase, EC 3.5.1.19, 3.5.1.4
   H2O + Nicotinamide -> NH3 + Niacin  (cytosol)
   Genes: 1624_._28_._peg_._710

2. Nicotinate D-ribonucleotide:diphosphate phosphoribosyltransferase, EC 2.4.2.11
   PPi + Nicotinate ribonucleotide <-> PRPP + Niacin  (cytosol)
   Genes: 1624_._28_._peg_._1319

3. Nicotinate-nucleotide:pyrophosphate phosphoribosyltransferase (carboxylating), EC 2.4.2.19
   H+ + PRPP + Quinolinate -> CO2 + PPi + Nicotinate ribonucleotide  (cytosol)
   Genes: 1624_._28_._peg_._1243

4. ATP:nicotinamide-nucleotide adenylyltransferase, EC 2.7.7.1, 2.7.7.18
   ATP + Nicotinate ribonucleotide <-> PPi + Deamido-NAD  (cytosol)
   Genes: 1624_._28_._peg_._1705 or 1624_._28_._peg_._1705

5. deamido-NAD+:ammonia ligase (AMP-forming), EC 6.3.1.5, 6.3.5.1
   ATP + NH3 + Deamido-NAD -> NAD + PPi + AMP + 2 H+  (cytosol)
   Genes: 1624_._28_._peg_._1320

6. ATP:N-ribosylnicotinamide 5'-phosphotransferase, EC 2.7.1.22
   ATP + N-Ribosylnicotinamide <-> ADP + H+ + Nicotinamide ribonucleotide  (cytosol)
   Genes: 1624_._28_._peg_._1297

7. ATP:nicotinamide-nucleotide adenylyltransferase, EC 2.7.7.1, 2.7.7.18
   ATP + Nicotinamide ribonucleotide <-> NAD + PPi  (cytosol)
   Genes: 1624_._28_._peg_._1705

8. ATP:NAD+ 2'-phosphotransferase, EC 2.7.1.23
   ATP + NAD <-> NADP + ADP + H+  (cytosol)
   Genes: 1624_._28_._peg_._1238